400673.7 (emmamglass/PATHGENN): D-Alanine metabolism
Organism: Legionella pneumophila str. Corby
4 reactions and 7 genes.
The model file names no subsystems; reactions are grouped by the subsystem or pathway that their identifiers have in BiGG, VMH, KEGG or MetaCyc, so a group may be only a fragment of its pathway.
The model names genes by KEGG entries, such as lpc:LPC_2554. These are probably homologs, not this organism's own genes.

1. ALAR (rxn38030_c), EC 5.1.1.1
   L-Alanine ⇌ D-Alanine  (cytosol)
   Genes: lpc:LPC_2554

2. D-Alanine:poly(ribitol phosphate) ligase (AMP-forming) (rxn06227_c), EC 6.1.1.13
   (Ribitol phosphate)n + ATP + D-Alanine ⇌ O-D-Alanyl-poly(ribitol phosphate) + PPi + AMP + H+  (cytosol)
   Genes: lpc:LPC_1416 or lpa:lpa_02822 or lok:Loa_02087 or lpo:LPO_2300

3. D-Alanine Aminotransferase (rxn27774_c), EC 2.6.1.21
   2-Oxoglutarate + D-Alanine ⇌ Pyruvate + D-Glutamate  (cytosol)
   Genes: lpc:LPC_0929

4. ALAALAr (rxn38070_c), EC 6.3.2.4
   ATP + 2 D-Alanine → ADP + Phosphate + H+ + Ala-Ala  (cytosol)
   Genes: lpp:lpp2665

Genes: lpc:LPC_1416, lpa:lpa_02822, lok:Loa_02087, lpo:LPO_2300, lpc:LPC_0929, lpc:LPC_2554, lpp:lpp2665